O-glycan degradation in Staphylococcus epidermidis W23144
Subsystem of AGORA2 Staphylococcus epidermidis W23144, a genome-scale metabolic model of Staphylococcus epidermidis W23144, version 2.01. It holds 4 reactions and 1 gene.

1. GD1b synthase
   CMP-N-acetyl-beta-neuraminate(2-) + ganglioside GM1 <-> CMP + GD1b + proton  (cytosol)
   Genes: HMPREF0791_RS07630

2. GD2 synthase
   N-Acetyl-D-galactosaminyl-1,4-beta-N-acetylneuraminyl-2,3-alpha-D- galactosyl-1,4-beta-D-glucosylceramide + CMP-N-acetyl-beta-neuraminate(2-) <-> CMP + GD2 + proton  (cytosol)
   Genes: HMPREF0791_RS07630

3. GQ1 synthase
   CMP-N-acetyl-beta-neuraminate(2-) + GT1a <-> CMP + GQ1 + proton  (cytosol)
   Genes: HMPREF0791_RS07630

4. GT1b synthase
   CMP-N-acetyl-beta-neuraminate(2-) + N-acetylneuraminosyl-D-galactosyl-N-acetyl-D-galactosaminyl-(N-acetylneuraminosyl)-D-galactosyl-D-glucosylceramide dianion <-> CMP + GT1b + proton  (cytosol)
   Genes: HMPREF0791_RS07630